Butanoate metabolism in Catabacter hongkongensis HKU16
Subsystem of EMBL GEMs Catabacter hongkongensis HKU16, a genome-scale metabolic model of Catabacter hongkongensis HKU16. It holds 5 reactions and 3 genes.
The model file names no subsystems; reactions are grouped by the subsystem or pathway that their identifiers have in BiGG, VMH, KEGG or MetaCyc, so a group may be only a fragment of its pathway.

- 4-Hydroxybutanoyl-CoA -> H2O + Vinylacetyl-CoA in the cytosol. 4-hydroxybutanoyl-CoA dehydratase, encoded by WP_046444960.1.
- NAD+ + R R 2 3 Butanediol <-> H+ + NADH + R Acetoin in the cytosol. R R  butanediol dehydrogenase (EC 1.1.1.4), encoded by WP_052740489.1.
- NAD+ + R Acetoin -> H+ + NADH + Diacetyl in the cytosol. Acetoin dehydrogenase (EC 1.1.1.303), encoded by WP_046441926.1.
- NADP+ + R Acetoin -> H+ + NADPH + Diacetyl in the cytosol. Acetoin dehydrogenase, encoded by WP_046441926.1.
- CO2 + H2O <-> H+ + Bicarbonate in the cytosol. HCO3 equilibration reaction (EC 4.2.1.1), spontaneous (no gene).

Genes: WP_046444960.1, WP_046441926.1, WP_052740489.1